One subsystem of MEintmetabat2297Balanced (celawson87/reverseEcology), a genome-scale metabolic model of an organism or community that the file does not name: 65 reactions and 12 genes.

1. 10-methyl-3-oxo-undecanoyl-ACP:NADP+ oxidoreductase, EC 1.1.1.0
   H+ + NADPH + 10-methyl-3-oxo-undecanoyl-ACP <=> NADP + 10-methyl-3-hydroxy-undecanoyl-ACP  (cytoplasm)
   Genes: kb|g.236106.CDS.673 or kb|g.236106.CDS.876 or kb|g.236106.CDS.863 or kb|g.236106.CDS.878 or kb|g.236106.CDS.444 or kb|g.236106.CDS.497 or kb|g.236106.CDS.854 or kb|g.236106.CDS.850 or kb|g.236106.CDS.1139

2. 10-methyl-trans-undec-2-enoyl-ACP:NAD+ oxidoreductase (A-specific), EC 1.3.1.0
   H+ + NADH + 10-methyl-trans-undec-2-enoyl-ACP => NAD + 10-methyl-undecanoyl-ACP  (cytoplasm)
   Genes: kb|g.236106.CDS.672 or kb|g.236106.CDS.640

3. Hexadecanoyl-[acyl-carrier protein]:malonyl-CoA, EC 1.3.1.9, 2.3.1.86
   NAD + hexadecanoyl-acp => H+ + NADH + (2E)-Hexadecenoyl-[acp]  (cytoplasm)
   Genes: kb|g.236106.CDS.672 or kb|g.236106.CDS.640

4. 10-methyl-3-oxo-dodecanoyl-ACP:NADP+ oxidoreductase, EC 1.1.1.0
   H+ + NADPH + 10-methyl-3-oxo-dodecanoyl-ACP <=> NADP + 10-methyl-3-hydroxy-dodecanoyl-ACP  (cytoplasm)
   Genes: kb|g.236106.CDS.673 or kb|g.236106.CDS.876 or kb|g.236106.CDS.863 or kb|g.236106.CDS.878 or kb|g.236106.CDS.444 or kb|g.236106.CDS.497 or kb|g.236106.CDS.854 or kb|g.236106.CDS.850 or kb|g.236106.CDS.1139

5. (3R)-3-Hydroxyoctanoyl-[acyl-carrier-protein]:NADP+ oxidoreductase, EC 1.1.1.100, 2.3.1.85, 2.3.1.86
   NADP + (R)-3-Hydroxyoctanoyl-[acyl-carrier protein] <=> H+ + NADPH + 3-oxooctanoyl-acp  (cytoplasm)
   Genes: kb|g.236106.CDS.673 or kb|g.236106.CDS.876 or kb|g.236106.CDS.863 or kb|g.236106.CDS.878 or kb|g.236106.CDS.444 or kb|g.236106.CDS.497 or kb|g.236106.CDS.854 or kb|g.236106.CDS.850 or kb|g.236106.CDS.1139

6. 12-methyl-3-oxo-tetra-decanoyl-ACP:NADP+ oxidoreductase, EC 1.1.1.0
   H+ + NADPH + 12-methyl-3-oxo-tetra-decanoyl-ACP <=> NADP + 12-methyl-3-hydroxy-tetra-decanoyl-ACP  (cytoplasm)
   Genes: kb|g.236106.CDS.673 or kb|g.236106.CDS.876 or kb|g.236106.CDS.863 or kb|g.236106.CDS.878 or kb|g.236106.CDS.444 or kb|g.236106.CDS.497 or kb|g.236106.CDS.854 or kb|g.236106.CDS.850 or kb|g.236106.CDS.1139

7. (3R)-3-Hydroxytetradecanoyl-[acyl-carrier-protein]:NADP+, EC 1.1.1.100, 2.3.1.85, 2.3.1.86
   NADP + HMA <=> H+ + NADPH + 3-oxotetradecanoyl-acp  (cytoplasm)
   Genes: kb|g.236106.CDS.673 or kb|g.236106.CDS.876 or kb|g.236106.CDS.863 or kb|g.236106.CDS.878 or kb|g.236106.CDS.444 or kb|g.236106.CDS.497 or kb|g.236106.CDS.854 or kb|g.236106.CDS.850 or kb|g.236106.CDS.1139

8. 12-methyl-trans-tetra-dec-2-enoyl-ACP:NAD+ oxidoreductase (A-specific), EC 1.3.1.0
   H+ + NADH + 12-methyl-trans-tetra-dec-2-enoyl-ACP => NAD + 12-methyl-tetra-decanoyl-ACP  (cytoplasm)
   Genes: kb|g.236106.CDS.672 or kb|g.236106.CDS.640

9. 12-methyl-tetra-decanoyl-ACP:[acyl-carrier-protein] transferase, EC 2.3.1.0
   CoA + 12-methyl-tetra-decanoyl-ACP <=> ACP + fa4coa  (cytoplasm)
   Genes: kb|g.236106.CDS.596

10. 2-methylpropionyl-CoA:[acyl-carrier-protein] transferase, EC 2.3.1.0
   ACP + Isobutyryl-CoA <=> CoA + isobutyryl-ACP  (cytoplasm)
   Genes: kb|g.236106.CDS.596

11. hexadecanoyl-ACP:[acyl-carrier-protein] transferase, EC 2.3.1.2
   CoA + hexadecanoyl-acp <=> ACP + Palmitoyl-CoA  (cytoplasm)
   Genes: kb|g.236106.CDS.596

12. 13-methyl-tetra-decanoyl-ACP:[acyl-carrier-protein] transferase, EC 2.3.1.0
   CoA + 13-methyl-tetra-decanoyl-ACP <=> ACP + fa3coa  (cytoplasm)
   Genes: kb|g.236106.CDS.596

13. malonyl-ACP:[acyl-carrier-protein] transferase, EC 2.3.1.0, 2.3.1.39, 2.3.1.85, 2.3.1.86
   ACP + Malonyl-CoA <=> CoA + Malonyl-acyl-carrierprotein-  (cytoplasm)
   Genes: kb|g.236106.CDS.596

14. 14-methyl-hexa-decanoyl-ACP:[acyl-carrier-protein] transferase, EC 2.3.1.0
   CoA + 14-methyl-hexa-decanoyl-ACP <=> fa12coa + ACP  (cytoplasm)
   Genes: kb|g.236106.CDS.596

15. stearyl-ACP:[acyl-carrier-protein] transferase, EC 2.3.1.3
   CoA + Octodecanoyl-ACP <=> ACP + strcoa  (cytoplasm)
   Genes: kb|g.236106.CDS.596

16. 3-methylbutanoyl-CoA:[acyl-carrier-protein] transferase, EC 2.3.1.0
   ACP + Isovaleryl-CoA <=> CoA + isovaleryl-ACP  (cytoplasm)
   Genes: kb|g.236106.CDS.596

17. 14-methyl-pentadecanoyl-ACP:[acyl-carrier-protein] transferase, EC 2.3.1.0
   CoA + 14-methyl-pentadecanoyl-ACP <=> ACP + fa6coa  (cytoplasm)
   Genes: kb|g.236106.CDS.596

18. 12-methyl-tridecanoyl-ACP:[acyl-carrier-protein] transferase, EC 2.3.1.0
   CoA + 12-methyl-tridecanoyl-ACP <=> ACP + fa1coa  (cytoplasm)
   Genes: kb|g.236106.CDS.596

19. 2-methylbutanoyl-CoA:[acyl-carrier-protein] transferase, EC 2.3.1.0
   ACP + 2-Methylbutyryl-CoA <=> CoA + 2-methylbutyryl-ACP  (cytoplasm)
   Genes: kb|g.236106.CDS.596

20. tetradecanoyl-ACP:[acyl-carrier-protein] transferase, EC 2.3.1.1
   CoA + Myristoyl-ACP <=> ACP + Myristoyl-CoA  (cytoplasm)
   Genes: kb|g.236106.CDS.596

21. 15-methyl-hexa-decanoyl-ACP:[acyl-carrier-protein] transferase, EC 2.3.1.0
   CoA + 15-methyl-hexa-decanoyl-ACP <=> ACP + fa11coa  (cytoplasm)
   Genes: kb|g.236106.CDS.596

22. Dodecanoyl-[acyl-carrier protein]:malonyl-CoA, EC 1.3.1.9, 2.3.1.86
   NAD + Dodecanoyl-ACP => H+ + NADH + (2E)-Dodecenoyl-[acp]  (cytoplasm)
   Genes: kb|g.236106.CDS.672 or kb|g.236106.CDS.640

23. trans-Octodec-2-enoyl-ACP:NAD+ oxidoreductase (A-specific), EC 1.3.1.0
   H+ + NADH + trans-Octodec-2-enoyl-ACP => NAD + Octodecanoyl-ACP  (cytoplasm)
   Genes: kb|g.236106.CDS.672 or kb|g.236106.CDS.640

24. Butyryl-[acyl-carrier protein]:malonyl-CoA, EC 1.3.1.9, 2.3.1.86
   NAD + Butyryl-ACP => H+ + NADH + But-2-enoyl-[acyl-carrier protein]  (cytoplasm)
   Genes: kb|g.236106.CDS.672 or kb|g.236106.CDS.640

25. (3R)-3-Hydroxyhexanoyl-[acyl-carrier-protein]:NADP+ oxidoreductase, EC 1.1.1.100, 2.3.1.85, 2.3.1.86
   NADP + D-3-Hydroxyhexanoyl-[acp] <=> H+ + NADPH + 3-Oxohexanoyl-[acp]  (cytoplasm)
   Genes: kb|g.236106.CDS.673 or kb|g.236106.CDS.876 or kb|g.236106.CDS.863 or kb|g.236106.CDS.878 or kb|g.236106.CDS.444 or kb|g.236106.CDS.497 or kb|g.236106.CDS.854 or kb|g.236106.CDS.850 or kb|g.236106.CDS.1139

26. 5-methyl-3-oxo-hexanoyl-ACP:NADP+ oxidoreductase, EC 1.1.1.0
   H+ + NADPH + 5-methyl-3-oxo-hexanoyl-ACP <=> NADP + 5-methyl-3-hydroxy-hexanoyl-ACP  (cytoplasm)
   Genes: kb|g.236106.CDS.673 or kb|g.236106.CDS.876 or kb|g.236106.CDS.863 or kb|g.236106.CDS.878 or kb|g.236106.CDS.444 or kb|g.236106.CDS.497 or kb|g.236106.CDS.854 or kb|g.236106.CDS.850 or kb|g.236106.CDS.1139

27. 13-methyl-trans-tetra-dec-2-enoyl-ACP:NAD+ oxidoreductase (A-specific), EC 1.3.1.0
   H+ + NADH + 13-methyl-trans-tetra-dec-2-enoyl-ACP => NAD + 13-methyl-tetra-decanoyl-ACP  (cytoplasm)
   Genes: kb|g.236106.CDS.672 or kb|g.236106.CDS.640

28. 6-methyl-trans-oct-2-enoyl-ACP:NAD+ oxidoreductase (A-specific), EC 1.3.1.0
   H+ + NADH + 6-methyl-trans-oct-2-enoyl-ACP => NAD + 6-methyl-octanoyl-ACP  (cytoplasm)
   Genes: kb|g.236106.CDS.672 or kb|g.236106.CDS.640

29. 10-methyl-trans-dodec-2-enoyl-ACP:NAD+ oxidoreductase (A-specific), EC 1.3.1.0
   H+ + NADH + 10-methyl-trans-dodec-2-enoyl-ACP => NAD + 10-methyl-dodecanoyl-ACP  (cytoplasm)
   Genes: kb|g.236106.CDS.672 or kb|g.236106.CDS.640

30. 11-methyl-3-oxo-dodecanoyl-ACP:NADP+ oxidoreductase, EC 1.1.1.0
   H+ + NADPH + 11-methyl-3-oxo-dodecanoyl-ACP <=> NADP + 11-methyl-3-hydroxy-dodecanoyl-ACP  (cytoplasm)
   Genes: kb|g.236106.CDS.673 or kb|g.236106.CDS.876 or kb|g.236106.CDS.863 or kb|g.236106.CDS.878 or kb|g.236106.CDS.444 or kb|g.236106.CDS.497 or kb|g.236106.CDS.854 or kb|g.236106.CDS.850 or kb|g.236106.CDS.1139

31. (3R)-3-Hydroxydodecanoyl-[acyl-carrier-protein]:NADP+ oxidoreductase, EC 1.1.1.100, 2.3.1.85, 2.3.1.86
   NADP + D-3-Hydroxydodecanoyl-[acp] <=> H+ + NADPH + 3-oxododecanoyl-acp  (cytoplasm)
   Genes: kb|g.236106.CDS.673 or kb|g.236106.CDS.876 or kb|g.236106.CDS.863 or kb|g.236106.CDS.878 or kb|g.236106.CDS.444 or kb|g.236106.CDS.497 or kb|g.236106.CDS.854 or kb|g.236106.CDS.850 or kb|g.236106.CDS.1139

32. 3-Hydroxyoctodecanoyl-ACP:NADP+ oxidoreductase, EC 1.1.1.0
   H+ + NADPH + 3-Oxooctodecanoyl-ACP <=> NADP + 3-Hydroxyoctodecanoyl-ACP  (cytoplasm)
   Genes: kb|g.236106.CDS.673 or kb|g.236106.CDS.876 or kb|g.236106.CDS.863 or kb|g.236106.CDS.878 or kb|g.236106.CDS.444 or kb|g.236106.CDS.497 or kb|g.236106.CDS.854 or kb|g.236106.CDS.850 or kb|g.236106.CDS.1139

33. 8-methyl-3-oxo-decanoyl-ACP:NADP+ oxidoreductase, EC 1.1.1.0
   H+ + NADPH + 8-methyl-3-oxo-decanoyl-ACP <=> NADP + 8-methyl-3-hydroxy-decanoyl-ACP  (cytoplasm)
   Genes: kb|g.236106.CDS.673 or kb|g.236106.CDS.876 or kb|g.236106.CDS.863 or kb|g.236106.CDS.878 or kb|g.236106.CDS.444 or kb|g.236106.CDS.497 or kb|g.236106.CDS.854 or kb|g.236106.CDS.850 or kb|g.236106.CDS.1139

34. 8-methyl-3-oxo-nonanoyl-ACP:NADP+ oxidoreductase, EC 1.1.1.0
   H+ + NADPH + 8-methyl-3-oxo-nonanoyl-ACP <=> NADP + 8-methyl-3-hydroxy-nonanoyl-ACP  (cytoplasm)
   Genes: kb|g.236106.CDS.673 or kb|g.236106.CDS.876 or kb|g.236106.CDS.863 or kb|g.236106.CDS.878 or kb|g.236106.CDS.444 or kb|g.236106.CDS.497 or kb|g.236106.CDS.854 or kb|g.236106.CDS.850 or kb|g.236106.CDS.1139

35. 9-methyl-3-oxo-decanoyl-ACP:NADP+ oxidoreductase, EC 1.1.1.0
   H+ + NADPH + 9-methyl-3-oxo-decanoyl-ACP <=> NADP + 9-methyl-3-hydroxy-decanoyl-ACP  (cytoplasm)
   Genes: kb|g.236106.CDS.673 or kb|g.236106.CDS.876 or kb|g.236106.CDS.863 or kb|g.236106.CDS.878 or kb|g.236106.CDS.444 or kb|g.236106.CDS.497 or kb|g.236106.CDS.854 or kb|g.236106.CDS.850 or kb|g.236106.CDS.1139

36. 7-methyl-trans-oct-2-enoyl-ACP:NAD+ oxidoreductase (A-specific), EC 1.3.1.0
   H+ + NADH + 7-methyl-trans-oct-2-enoyl-ACP => NAD + 7-methyl-octanoyl-ACP  (cytoplasm)
   Genes: kb|g.236106.CDS.672 or kb|g.236106.CDS.640

37. 15-methyl-trans-hexa-dec-2-enoyl-ACP:NAD+ oxidoreductase (A-specific), EC 1.3.1.0
   H+ + NADH + 15-methyl-trans-hexa-dec-2-enoyl-ACP => NAD + 15-methyl-hexa-decanoyl-ACP  (cytoplasm)
   Genes: kb|g.236106.CDS.672 or kb|g.236106.CDS.640

38. 4-methyl-trans-hex-2-enoyl-ACP:NAD+ oxidoreductase (A-specific), EC 1.3.1.0
   H+ + NADH + 4-methyl-trans-hex-2-enoyl-ACP => NAD + 4-methyl-hexanoyl-ACP  (cytoplasm)
   Genes: kb|g.236106.CDS.672 or kb|g.236106.CDS.640

39. (3R)-3-Hydroxypalmitoyl-[acyl-carrier-protein]:NADP+ oxidoreductase, EC 1.1.1.100, 2.3.1.85, 2.3.1.86
   NADP + R-3-hydroxypalmitoyl-acyl-carrierprotein- <=> H+ + NADPH + 3-oxohexadecanoyl-acp  (cytoplasm)
   Genes: kb|g.236106.CDS.673 or kb|g.236106.CDS.876 or kb|g.236106.CDS.863 or kb|g.236106.CDS.878 or kb|g.236106.CDS.444 or kb|g.236106.CDS.497 or kb|g.236106.CDS.854 or kb|g.236106.CDS.850 or kb|g.236106.CDS.1139

40. Octanoyl-[acyl-carrier protein]:malonyl-CoA, EC 1.3.1.9, 2.3.1.86
   NAD + Octanoyl-ACP => H+ + NADH + (2E)-Octenoyl-[acp]  (cytoplasm)
   Genes: kb|g.236106.CDS.672 or kb|g.236106.CDS.640

41. 12-methyl-trans-tridec-2-enoyl-ACP:NAD+ oxidoreductase (A-specific), EC 1.3.1.0
   H+ + NADH + 12-methyl-trans-tridec-2-enoyl-ACP => NAD + 12-methyl-tridecanoyl-ACP  (cytoplasm)
   Genes: kb|g.236106.CDS.672 or kb|g.236106.CDS.640

42. Tetradecanoyl-[acyl-carrier protein]:malonyl-CoA, EC 1.3.1.9, 2.3.1.86
   NAD + Myristoyl-ACP => H+ + NADH + (2E)-Tetradecenoyl-[acp]  (cytoplasm)
   Genes: kb|g.236106.CDS.672 or kb|g.236106.CDS.640

43. 9-methyl-trans-dec-2-enoyl-ACP:NAD+ oxidoreductase (A-specific), EC 1.3.1.0
   H+ + NADH + 9-methyl-trans-dec-2-enoyl-ACP => NAD + 9-methyl-decanoyl-ACP  (cytoplasm)
   Genes: kb|g.236106.CDS.672 or kb|g.236106.CDS.640

44. 12-methyl-3-oxo-tridecanoyl-ACP:NADP+ oxidoreductase, EC 1.1.1.0
   H+ + NADPH + 12-methyl-3-oxo-tridecanoyl-ACP <=> NADP + 12-methyl-3-hydroxy-tridecanoyl-ACP  (cytoplasm)
   Genes: kb|g.236106.CDS.673 or kb|g.236106.CDS.876 or kb|g.236106.CDS.863 or kb|g.236106.CDS.878 or kb|g.236106.CDS.444 or kb|g.236106.CDS.497 or kb|g.236106.CDS.854 or kb|g.236106.CDS.850 or kb|g.236106.CDS.1139

45. 6-methyl-3-oxo-octanoyl-ACP:NADP+ oxidoreductase, EC 1.1.1.0
   H+ + NADPH + 6-methyl-3-oxo-octanoyl-ACP <=> NADP + 6-methyl-3-hydroxy-octanoyl-ACP  (cytoplasm)
   Genes: kb|g.236106.CDS.673 or kb|g.236106.CDS.876 or kb|g.236106.CDS.863 or kb|g.236106.CDS.878 or kb|g.236106.CDS.444 or kb|g.236106.CDS.497 or kb|g.236106.CDS.854 or kb|g.236106.CDS.850 or kb|g.236106.CDS.1139

46. 14-methyl-3-oxo-pentadecanoyl-ACP:NADP+ oxidoreductase, EC 1.1.1.0
   H+ + NADPH + 14-methyl-3-oxo-pentadecanoyl-ACP <=> NADP + 14-methyl-3-hydroxy-pentadecanoyl-ACP  (cytoplasm)
   Genes: kb|g.236106.CDS.673 or kb|g.236106.CDS.876 or kb|g.236106.CDS.863 or kb|g.236106.CDS.878 or kb|g.236106.CDS.444 or kb|g.236106.CDS.497 or kb|g.236106.CDS.854 or kb|g.236106.CDS.850 or kb|g.236106.CDS.1139

47. 4-methyl-trans-pent-2-enoyl-ACP:NAD+ oxidoreductase (A-specific), EC 1.3.1.0
   H+ + NADH + 4-methyl-trans-pent-2-enoyl-ACP => NAD + 4-methyl-pentanoyl-ACP  (cytoplasm)
   Genes: kb|g.236106.CDS.672 or kb|g.236106.CDS.640

48. 6-methyl-trans-hept-2-enoyl-ACP:NAD+ oxidoreductase (A-specific), EC 1.3.1.0
   H+ + NADH + 6-methyl-trans-hept-2-enoyl-ACP => NAD + 6-methyl-heptanoyl-ACP  (cytoplasm)
   Genes: kb|g.236106.CDS.672 or kb|g.236106.CDS.640

49. 8-methyl-trans-dec-2-enoyl-ACP:NAD+ oxidoreductase (A-specific), EC 1.3.1.0
   H+ + NADH + 8-methyl-trans-dec-2-enoyl-ACP => NAD + 8-methyl-decanoyl-ACP  (cytoplasm)
   Genes: kb|g.236106.CDS.672 or kb|g.236106.CDS.640

50. 4-methyl-3-oxo-pentanoyl-ACP:NADP+ oxidoreductase, EC 1.1.1.0
   H+ + NADPH + 4-methyl-3-oxo-pentanoyl-ACP <=> NADP + 4-methyl-3-hydroxy-pentanoyl-ACP  (cytoplasm)
   Genes: kb|g.236106.CDS.673 or kb|g.236106.CDS.876 or kb|g.236106.CDS.863 or kb|g.236106.CDS.878 or kb|g.236106.CDS.444 or kb|g.236106.CDS.497 or kb|g.236106.CDS.854 or kb|g.236106.CDS.850 or kb|g.236106.CDS.1139

51. Hexanoyl-[acyl-carrier protein]:malonyl-CoA, EC 1.3.1.9, 2.3.1.86
   NAD + Hexanoyl-ACP => H+ + NADH + (2E)-Hexenoyl-[acp]  (cytoplasm)
   Genes: kb|g.236106.CDS.672 or kb|g.236106.CDS.640

52. 5-methyl-trans-hex-2-enoyl-ACP:NAD+ oxidoreductase (A-specific), EC 1.3.1.0
   H+ + NADH + 5-methyl-trans-hex-2-enoyl-ACP => NAD + 5-methyl-hexanoyl-ACP  (cytoplasm)
   Genes: kb|g.236106.CDS.672 or kb|g.236106.CDS.640

53. (3R)-3-Hydroxybutanoyl-[acyl-carrier protein]:NADP+ oxidoreductase, EC 1.1.1.100, 2.3.1.85, 2.3.1.86
   NADP + (R)-3-Hydroxybutanoyl-[acyl-carrier protein] <=> H+ + NADPH + Acetoacetyl-ACP  (cytoplasm)
   Genes: kb|g.236106.CDS.673 or kb|g.236106.CDS.876 or kb|g.236106.CDS.863 or kb|g.236106.CDS.878 or kb|g.236106.CDS.444 or kb|g.236106.CDS.497 or kb|g.236106.CDS.854 or kb|g.236106.CDS.850 or kb|g.236106.CDS.1139

54. 13-methyl-3-oxo-tetra-decanoyl-ACP:NADP+ oxidoreductase, EC 1.1.1.0
   H+ + NADPH + 13-methyl-3-oxo-tetra-decanoyl-ACP <=> NADP + 13-methyl-3-hydroxy-tetra-decanoyl-ACP  (cytoplasm)
   Genes: kb|g.236106.CDS.673 or kb|g.236106.CDS.876 or kb|g.236106.CDS.863 or kb|g.236106.CDS.878 or kb|g.236106.CDS.444 or kb|g.236106.CDS.497 or kb|g.236106.CDS.854 or kb|g.236106.CDS.850 or kb|g.236106.CDS.1139

55. (3R)-3-Hydroxydecanoyl-[acyl-carrier-protein]:NADP+ oxidoreductase, EC 1.1.1.100, 2.3.1.85, 2.3.1.86
   NADP + (R)-3-Hydroxydecanoyl-[acyl-carrier protein] <=> H+ + NADPH + 3-oxodecanoyl-acp  (cytoplasm)
   Genes: kb|g.236106.CDS.673 or kb|g.236106.CDS.876 or kb|g.236106.CDS.863 or kb|g.236106.CDS.878 or kb|g.236106.CDS.444 or kb|g.236106.CDS.497 or kb|g.236106.CDS.854 or kb|g.236106.CDS.850 or kb|g.236106.CDS.1139

56. 11-methyl-trans-dodec-2-enoyl-ACP:NAD+ oxidoreductase (A-specific), EC 1.3.1.0
   H+ + NADH + 11-methyl-trans-dodec-2-enoyl-ACP => NAD + 11-methyl-dodecanoyl-ACP  (cytoplasm)
   Genes: kb|g.236106.CDS.672 or kb|g.236106.CDS.640

57. 8-methyl-trans-non-2-enoyl-ACP:NAD+ oxidoreductase (A-specific), EC 1.3.1.0
   H+ + NADH + 8-methyl-trans-non-2-enoyl-ACP => NAD + 8-methyl-nonanoyl-ACP  (cytoplasm)
   Genes: kb|g.236106.CDS.672 or kb|g.236106.CDS.640

58. 4-methyl-3-oxo-hexanoyl-ACP:NADP+ oxidoreductase, EC 1.1.1.0
   H+ + NADPH + 4-methyl-3-oxo-hexanoyl-ACP <=> NADP + 4-methyl-3-hydroxy-hexanoyl-ACP  (cytoplasm)
   Genes: kb|g.236106.CDS.673 or kb|g.236106.CDS.876 or kb|g.236106.CDS.863 or kb|g.236106.CDS.878 or kb|g.236106.CDS.444 or kb|g.236106.CDS.497 or kb|g.236106.CDS.854 or kb|g.236106.CDS.850 or kb|g.236106.CDS.1139

59. 14-methyl-trans-hexa-dec-2-enoyl-ACP:NAD+ oxidoreductase (A-specific), EC 1.3.1.0
   H+ + NADH + 14-methyl-trans-hexa-dec-2-enoyl-ACP => NAD + 14-methyl-hexa-decanoyl-ACP  (cytoplasm)
   Genes: kb|g.236106.CDS.672 or kb|g.236106.CDS.640

60. 6-methyl-3-oxo-heptanoyl-ACP:NADP+ oxidoreductase, EC 1.1.1.0
   H+ + NADPH + 6-methyl-3-oxo-heptanoyl-ACP <=> NADP + 6-methyl-3-hydroxy-heptanoyl-ACP  (cytoplasm)
   Genes: kb|g.236106.CDS.673 or kb|g.236106.CDS.876 or kb|g.236106.CDS.863 or kb|g.236106.CDS.878 or kb|g.236106.CDS.444 or kb|g.236106.CDS.497 or kb|g.236106.CDS.854 or kb|g.236106.CDS.850 or kb|g.236106.CDS.1139

61. 15-methyl-3-oxo-hexa-decanoyl-ACP:NADP+ oxidoreductase, EC 1.1.1.0
   H+ + NADPH + 15-methyl-3-oxo-hexa-decanoyl-ACP <=> NADP + 15-methyl-3-hydroxy-hexa-decanoyl-ACP  (cytoplasm)
   Genes: kb|g.236106.CDS.673 or kb|g.236106.CDS.876 or kb|g.236106.CDS.863 or kb|g.236106.CDS.878 or kb|g.236106.CDS.444 or kb|g.236106.CDS.497 or kb|g.236106.CDS.854 or kb|g.236106.CDS.850 or kb|g.236106.CDS.1139

62. Decanoyl-[acyl-carrier protein]:malonyl-CoA, EC 1.3.1.9, 2.3.1.86
   NAD + Decanoyl-ACP => H+ + NADH + (2E)-Decenoyl-[acp]  (cytoplasm)
   Genes: kb|g.236106.CDS.672 or kb|g.236106.CDS.640

63. 14-methyl-trans-pentadec-2-enoyl-ACP:NAD+ oxidoreductase (A-specific), EC 1.3.1.0
   H+ + NADH + 14-methyl-trans-pentadec-2-enoyl-ACP => NAD + 14-methyl-pentadecanoyl-ACP  (cytoplasm)
   Genes: kb|g.236106.CDS.672 or kb|g.236106.CDS.640

64. 7-methyl-3-oxo-octanoyl-ACP:NADP+ oxidoreductase, EC 1.1.1.0
   H+ + NADPH + 7-methyl-3-oxo-octanoyl-ACP <=> NADP + 7-methyl-3-hydroxy-octanoyl-ACP  (cytoplasm)
   Genes: kb|g.236106.CDS.673 or kb|g.236106.CDS.876 or kb|g.236106.CDS.863 or kb|g.236106.CDS.878 or kb|g.236106.CDS.444 or kb|g.236106.CDS.497 or kb|g.236106.CDS.854 or kb|g.236106.CDS.850 or kb|g.236106.CDS.1139

65. 14-methyl-3-oxo-hexa-decanoyl-ACP:NADP+ oxidoreductase, EC 1.1.1.0
   H+ + NADPH + 14-methyl-3-oxo-hexa-decanoyl-ACP <=> NADP + 14-methyl-3-hydroxy-hexa-decanoyl-ACP  (cytoplasm)
   Genes: kb|g.236106.CDS.673 or kb|g.236106.CDS.876 or kb|g.236106.CDS.863 or kb|g.236106.CDS.878 or kb|g.236106.CDS.444 or kb|g.236106.CDS.497 or kb|g.236106.CDS.854 or kb|g.236106.CDS.850 or kb|g.236106.CDS.1139

Genes: kb|g.236106.CDS.596, kb|g.236106.CDS.673, kb|g.236106.CDS.876, kb|g.236106.CDS.863, kb|g.236106.CDS.878, kb|g.236106.CDS.444, kb|g.236106.CDS.497, kb|g.236106.CDS.854, kb|g.236106.CDS.850, kb|g.236106.CDS.1139, kb|g.236106.CDS.672, kb|g.236106.CDS.640

Subsystem: mycolic acid synthesis|Fatty Acid Biosynthesis FASII